Transport, Outer Membrane in Escherichia coli
Subsystem of Escherichia coli str. K-12 substr. MG1655 (BT287/gem_fork), a genome-scale metabolic model of Escherichia coli. It holds 59 reactions and 27 genes.

1. Guanine transport via diffusion (extracellular to periplasm) (GUAtex)
   Guanine [extracellular space] <=> Guanine [periplasm]
   Genes: tsx [b0411]

2. Inosine transport via diffusion (extracellular to periplasm) (INStex)
   Inosine [extracellular space] <=> Inosine [periplasm]
   Genes: tsx [b0411]

3. Coprogen transport via ton system (extracellular) (CPGNtonex)
   Coprogen [extracellular space] + H+ [periplasm] => Coprogen [periplasm] + H+ [cytosol]
   Genes: fhuE [b1102] and exbB [b3006] and tonB [b1252] and exbD [b3005]

4. Fe-enterobactin transport via ton system (extracellular) (FEENTERtonex)
   Fe-enterobactin [extracellular space] + H+ [periplasm] => Fe-enterobactin [periplasm] + H+ [cytosol]
   Genes: fepA [b0584] and exbB [b3006] and tonB [b1252] and exbD [b3005]

5. Maltotriose transport via diffusion (extracellular to periplasm) irreversible (MALTTRtexi)
   Maltotriose [extracellular space] => Maltotriose [periplasm]
   Genes: lamB [b4036]

6. MaltotetraoseMaltotriose transport via diffusion (extracellular to periplasm) irreversible (MALTTTRtexi)
   Maltotetraose [extracellular space] => Maltotetraose [periplasm]
   Genes: lamB [b4036]

7. MaltopentaoseMaltotriose transport via diffusion (extracellular to periplasm) irreversible (MALTPTtexi)
   Maltopentaose [extracellular space] => Maltopentaose [periplasm]
   Genes: lamB [b4036]

8. MaltoseMaltotriose transport via diffusion (extracellular to periplasm) irreversible (MALTtexi)
   Maltose [extracellular space] => Maltose [periplasm]
   Genes: lamB [b4036]

9. Glucose transport via diffusion (extracellular to periplasm) (GLCtex_copy1)
   D-Glucose [extracellular space] => D-Glucose [periplasm]
   Genes: lamB [b4036]

10. Glucose transport via diffusion (extracellular to periplasm) (GLCtex_copy2)
   D-Glucose [extracellular space] <=> D-Glucose [periplasm]
   Genes: phoE [b0241] or ompF [b0929] or ompN [b1377] or ompC [b2215]

11. Ferric-dicitrate transport via ton system (extracellular) (FE3DCITtonex)
   Fe(III)dicitrate [extracellular space] + H+ [periplasm] => Fe(III)dicitrate [periplasm] + H+ [cytosol]
   Genes: exbB [b3006] and tonB [b1252] and exbD [b3005] and fecA [b4291]

12. Deoxycytidine transport via diffusion (extracellular to periplasm) (DCYTtex)
   Deoxycytidine [extracellular space] <=> Deoxycytidine [periplasm]
   Genes: tsx [b0411]

13. Deoxyuridine transport via diffusion (extracellular to periplasm) (DURItex)
   Deoxyuridine [extracellular space] <=> Deoxyuridine [periplasm]
   Genes: tsx [b0411]

14. Uridine transport via diffusion (extracellular to periplasm) (URItex)
   Uridine [extracellular space] <=> Uridine [periplasm]
   Genes: tsx [b0411]

15. Aerobactin secretion (to extracellular) (ARBTNtex)
   Aerobactin minus Fe3 [periplasm] + H+ [periplasm] => Aerobactin minus Fe3 [extracellular space] + H+ [cytosol]

16. Protoheme transport irreversible out via diffusion (periplasm to extracellular) (PHEMEtiex)
   Protoheme [periplasm] => Protoheme [extracellular space]

17. Fatty acid (dodecanoate) transport via facilitated irreversible diffusion (extracellular to periplasm) (DDCAtexi)
   Dodecanoate (n-C12:0) [extracellular space] => Dodecanoate (n-C12:0) [periplasm]
   Genes: fadL [b2344]

18. Tetradecanoate transport via facilitated irreversible diffusion (extracellular to periplasm) (TTDCAtexi)
   Tetradecanoate (n-C14:0) [extracellular space] => Tetradecanoate (n-C14:0) [periplasm]
   Genes: fadL [b2344]

19. Hexadecanoate transport via facilitated irreversible diffusion (extracellular to periplasm) (HDCAtexi)
   Hexadecanoate (n-C16:0) [extracellular space] => Hexadecanoate (n-C16:0) [periplasm]
   Genes: fadL [b2344]

20. Octadecanoate transport via facilitated irreversible diffusion (extracellular to periplasm) (OCDCAtexi)
   Octadecanoate (n-C18:0) [extracellular space] => Octadecanoate (n-C18:0) [periplasm]
   Genes: fadL [b2344]

21. Octadecenoate (n-C18:1) transport via facilitated irreversible diffusion (extracellular to periplasm) (OCDCEAtexi)
   Octadecenoate (n-C18:1) [extracellular space] => Octadecenoate (n-C18:1) [periplasm]
   Genes: fadL [b2344]

22. Ferrichrome transport via ton system (extracellular) (FECRMtonex)
   Ferrichrome [extracellular space] + H+ [periplasm] => Ferrichrome [periplasm] + H+ [cytosol]
   Genes: exbB [b3006] and tonB [b1252] and exbD [b3005] and fhuA [b0150]

23. Aerobactin transport via ton system (extracellular) (ARBTNtonex)
   Aerobactin [extracellular space] + H+ [periplasm] => Aerobactin [periplasm] + H+ [cytosol]

24. Adenosine transport via diffusion (extracellular to periplasm) (ADNtex)
   Adenosine [extracellular space] <=> Adenosine [periplasm]
   Genes: tsx [b0411]

25. Fe(III)hydroxamine transport via ton system (extracellular) (FE3HOXtonex)
   Fe(III)hydroxamate [extracellular space] + H+ [periplasm] => Fe(III)hydroxamate [periplasm] + H+ [cytosol]
   Genes: exbB [b3006] and tonB [b1252] and exbD [b3005] and fhuA [b0150]

26. 1,4-alpha-D-glucan transport via diffusion (extracellular to periplasm) irreversible (14GLUCANtexi), EC 2.4.1.161
   1,4-alpha-D-glucan [extracellular space] => 1,4-alpha-D-glucan [periplasm]
   Genes: lamB [b4036]

27. Deoxyadenosine transport via diffusion (extracellular to periplasm) (DADNtex)
   Deoxyadenosine [extracellular space] <=> Deoxyadenosine [periplasm]
   Genes: tsx [b0411]

28. N-acetylneuraminate transport via diffusion (extracellular to periplasm) (ACNAMtex)
   N-Acetylneuraminate [extracellular space] <=> N-Acetylneuraminate [periplasm]
   Genes: ompF [b0929] or nanC [b4311] or ompC [b2215]

29. Copper transport out via proton antiport (CUt3)
   Cu+ [cytosol] + H+ [extracellular space] => Cu+ [extracellular space] + H+ [cytosol]
   Genes: cusF [b0573] and cusC [b0572] and cusB [b0574] and cusA [b0575]

30. Tetradecenoate transport via facilitated irreversible diffusion (extracellular to periplasm) (TTDCEAtexi)
   Tetradecenoate (n-C14:1) [extracellular space] => Tetradecenoate (n-C14:1) [periplasm]
   Genes: fadL [b2344]

31. Hexadecenoate transport via facilitated irreversible diffusion (extracellular to periplasm) (HDCEAtexi)
   Hexadecenoate (n-C16:1) [extracellular space] => Hexadecenoate (n-C16:1) [periplasm]
   Genes: fadL [b2344]

32. Maltohexaose transport via diffusion (extracellular to periplasm) irreversible (MALTHXtexi)
   Maltohexaose [extracellular space] => Maltohexaose [periplasm]
   Genes: lamB [b4036]

33. Ferric 2,3-dihydroxybenzoylserine transport via ton system (extracellular) (FE3DHBZStonex)
   Ferric 2,3-dihydroxybenzoylserine [extracellular space] + H+ [periplasm] => Ferric 2,3-dihydroxybenzoylserine [periplasm] + H+ [cytosol]
   Genes: (exbB [b3006] and tonB [b1252] and exbD [b3005] and fiu [b0805]) or (exbB [b3006] and tonB [b1252] and exbD [b3005] and cirA [b2155])

34. Ferroxamine transport via ton system (extracellular) (FEOXAMtonex)
   Generic ferrioxamine-Fe-III [extracellular space] + H+ [periplasm] => Generic ferrioxamine-Fe-III [periplasm] + H+ [cytosol]
   Genes: fhuA [b0150] and exbB [b3006] and tonB [b1252] and exbD [b3005]

35. Myo-inositol phosphate transport via diffusion (extracellular to periplasm) (MINOHPtexi)
   Myo-Inositol hexakisphosphate [extracellular space] => Myo-Inositol hexakisphosphate [periplasm]

36. Chloramphenicol transport via TolC system (CMtpp)
   Chloramphenicol [periplasm] + H+ [periplasm] => Chloramphenicol [extracellular space] + H+ [cytosol]
   Genes: (tolC [b3035] and acrA [b0463] and acrD [b2470]) or (tolC [b3035] and acrA [b0463] and acrB [b0462])

37. Fusidic acid transport via TolC system (FUSAtpp)
   Fusidic acid [periplasm] + H+ [periplasm] => Fusidic acid [extracellular space] + H+ [cytosol]
   Genes: (tolC [b3035] and acrA [b0463] and acrB [b0462]) or (tolC [b3035] and acrA [b0463] and acrD [b2470])

38. Minocycline transport via TolC system (MINCYCtpp)
   H+ [periplasm] + Minocycline [periplasm] => H+ [cytosol] + Minocycline [extracellular space]
   Genes: (tolC [b3035] and acrA [b0463] and acrD [b2470]) or (tolC [b3035] and acrA [b0463] and acrB [b0462])

39. Doxorubicin transport via TolC system (DOXRBCNtpp)
   Doxorubicin [periplasm] + H+ [periplasm] => Doxorubicin [extracellular space] + H+ [cytosol]
   Genes: (tolC [b3035] and acrA [b0463] and acrB [b0462]) or (tolC [b3035] and acrA [b0463] and acrD [b2470])

40. Tetracycline transport via TolC system (TTRCYCtpp)
   H+ [periplasm] + Tetracycline [periplasm] => H+ [cytosol] + Tetracycline [extracellular space]
   Genes: (tolC [b3035] and acrA [b0463] and acrD [b2470]) or (tolC [b3035] and acrA [b0463] and acrB [b0462])

41. Methane Transport(extracellular via diffusion) (CH4tex)
   Methane [extracellular space] <=> Methane [periplasm]

42. 2,3-dihydroxypropane 1-sulfonate transport via diffusion (DHPStex)
   2,3-Dihydroxypropane-1-sulfonate [extracellular space] <=> 2,3-Dihydroxypropane-1-sulfonate [periplasm]
   Genes: ompL [b3875]

43. FMN transport, outer membrane (FMNtex)
   FMN [periplasm] <=> FMN [extracellular space]
   Genes: ompC [b2215] or ompF [b0929] or phoE [b0241] or ompN [b1377]

44. Cellobiose transport transport via diffusion extracellular to periplasm (CLBtex)
   Cellobiose [extracellular space] <=> Cellobiose [periplasm]
   Genes: ompF [b0929] or phoE [b0241] or ompN [b1377] or ompC [b2215]

45. FAD transport, outer membrane (FADtex)
   Flavin adenine dinucleotide oxidized [periplasm] <=> Flavin adenine dinucleotide oxidized [extracellular space]
   Genes: ompN [b1377] or phoE [b0241] or ompC [b2215] or ompF [b0929]

46. 2-Deoxy-D-glucose transport via diffusion (extracellular) (2DGLCtex)
   2 Deoxy D glucose [extracellular space] <=> 2 Deoxy D glucose [periplasm]
   Genes: ompC [b2215] or ompN [b1377] or phoE [b0241] or ompF [b0929]

47. Sulphoquinovose transport via diffusion (SQtex)
   Sulphoquinovose [extracellular space] <=> Sulphoquinovose [periplasm]
   Genes: ompL [b3875]

48. Cob(1)alamin transport via ton system (extermal) (CBL1tonex)
   Cob(I)alamin [extracellular space] + H+ [periplasm] => Cob(I)alamin [periplasm] + H+ [cytosol]
   Genes: exbB [b3006] and tonB [b1252] and exbD [b3005] and btuB [b3966]

49. Cobinamide transport via ton system (extermal) (CBItonex)
   Cobinamide [extracellular space] + H+ [periplasm] => Cobinamide [periplasm] + H+ [cytosol]
   Genes: exbB [b3006] and tonB [b1252] and exbD [b3005] and btuB [b3966]

50. Cesium transport via diffusion (CS1tex)
   Cesium ion [extracellular space] <=> Cesium ion [periplasm]
   Genes: phoE [b0241] or ompF [b0929] or ompC [b2215] or ompN [b1377]

51. Adenosylcobalimin transport via ton system (extermal) (ADOCBLtonex)
   Adenosylcobalamin [extracellular space] + H+ [periplasm] => Adenosylcobalamin [periplasm] + H+ [cytosol]
   Genes: exbB [b3006] and tonB [b1252] and exbD [b3005] and btuB [b3966]

52. Methylphosphonic acid transport via diffusion (extracellular to periplasm) (MEPNtex)
   Methylphosphonic acid [extracellular space] <=> Methylphosphonic acid [periplasm]
   Genes: ompC [b2215] or ompF [b0929] or phoE [b0241] or ompN [b1377]

53. P-aminobenzoyl glutamate transport via diffusion (extracellular to periplasm) (4ABZGLUtex)
   4-aminobenzoyl-glutamate [extracellular space] <=> 4-aminobenzoyl-glutamate [periplasm]
   Genes: ompC [b2215] or phoE [b0241] or ompN [b1377] or ompF [b0929]

54. 1-O-methyl-Beta-D-glucuronate via diffusion (extracellular) (METGLCURtex)
   1-O-methyl-Beta-D-glucuronate [extracellular space] <=> 1-O-methyl-Beta-D-glucuronate [periplasm]
   Genes: ompC [b2215] or ompN [b1377] or phoE [b0241] or ompF [b0929]

55. Ai2 transport, outer membrane (AI2tex)
   (2R,4S)-2-methyl-2,3,3,4-tetrahydroxytetrahydrofuran [extracellular space] <=> (2R,4S)-2-methyl-2,3,3,4-tetrahydroxytetrahydrofuran [periplasm]
   Genes: phoE [b0241] or ompC [b2215] or ompF [b0929] or ompN [b1377]

56. Rifampin transport via diffusion (extracellular to periplasm) (RFAMPtex)
   Rifampin [extracellular space] <=> Rifampin [periplasm]
   Genes: none (spontaneous)

57. Rifampin transport via TolC system (RFAMPtpp)
   H+ [periplasm] + Rifampin [periplasm] => H+ [cytosol] + Rifampin [extracellular space]
   Genes: (tolC [b3035] and acrA [b0463] and acrB [b0462]) or (tolC [b3035] and acrA [b0463] and acrD [b2470])

58. Novobiocin transport via TolC system (NOVBCNtpp)
   H+ [periplasm] + Novobiocin [periplasm] => H+ [cytosol] + Novobiocin [extracellular space]
   Genes: (tolC [b3035] and acrA [b0463] and acrD [b2470]) or (tolC [b3035] and acrA [b0463] and acrB [b0462])

59. Novobiocin transport via diffusion (extracellular to periplasm) (NOVBCNtex)
   Novobiocin [extracellular space] <=> Novobiocin [periplasm]
   Genes: none (spontaneous)

Genes: tsx, fhuE, exbB, tonB, exbD, fepA, lamB, fecA, fadL, fhuA, ompF, nanC, ompC, cusF, cusC, cusB, cusA, fiu, cirA, phoE, ompN, tolC, acrA, acrD, acrB, ompL, btuB